Nostoc-punctiforme (paromita98/RECONSTRUCTION-OF-GENOME-SCALE-METABOLIC-MODEL): assimilatory sulfate reduction III
Organism: Nostoc punctiforme
5 reactions and 2 genes.

reaction | equation | compartment | EC | gene rule | PMID
rxn00379_c0: ATP:sulfate adenylyltransferase | ATP + Sulfate <=> PPi + APS | cytosol | 2.7.7.4 | NC_010628_1_6725392_6726510 | -
rxn05256_c0: AMP,sulfite:thioredoxin-disulfide oxidoreductase(adenosine-5'-phosphosulfate-forming) | APS + trdrd => H+ + AMP + Sulfite + trdox | cytosol | 1.8.4.10 | - | -
rxn00623_c0: hydrogen-sulfide:NADP+ oxidoreductase | 3 H+ + 3 NADPH + Sulfite => 3 H2O + 3 NADP + H2S | cytosol | 1.8.1.2 | NC_010628_1_960597_962276 | -
rxn02570_c0: Hydrogen selenide:NADP+ oxidoreductase | 3 H2O + 4 NADP + Selenide <=> 2 H+ + 4 NADPH + Selenite | cytosol | 1.8.1.2 | NC_010628_1_960597_962276 | -
rxn03373_c0: ATP:selenate adenylyltransferase | ATP + Selenate => PPi + H+ + Adenylylselenate | cytosol | 2.7.7.4 | NC_010628_1_6725392_6726510 | -